Alternate Carbon and Nitrogen source, Amines and Polyamines Metabolism in an organism or community that the file does not name
Subsystem of SRR9219957.asm1 (Gibbons-Lab/2021_microbiome_course_data), a genome-scale metabolic model of an organism or community that the file does not name. It holds 4 reactions and 1 gene.
The model file names no subsystems; reactions are grouped by the subsystem or pathway that their identifiers have in BiGG, VMH, KEGG or MetaCyc, so a group may be only a fragment of its pathway.

reaction | equation | compartment | EC | gene rule | PMID
Betaine-aldehyde dehydrogenase | Betaine aldehyde + H2O + NADP+ => Glycine betaine + 2 H+ + NADPH | cytosol | 1.2.1.8 | k141_54_42 | -
Glycine betaine demethylase | Glycine betaine + H2O + O2 => N,N-Dimethylglycine + Formaldehyde + Hydrogen peroxide | cytosol | - | - | -
Dimethylglycine dehydrogenase | N,N-Dimethylglycine + H2O + NAD+ <=> Formaldehyde + H+ + NADH + Sarcosine | cytosol | - | - | -
Gamma glutamyl gamma aminobutyric acid dehydrogenase | Gamma-glutamyl-gamma-butyraldehyde + H2O + NAD+ <=> Gamma-glutamyl-gamma aminobutyric acid + 2 H+ + NADH | cytosol | - | - | -